palmitoleate biosynthesis II (plants and bacteria) in Nostoc punctiforme
Subsystem of Nostoc-punctiforme (paromita98/RECONSTRUCTION-OF-GENOME-SCALE-METABOLIC-MODEL), a genome-scale metabolic model of Nostoc punctiforme. It holds 6 reactions and 2 genes.

1. Dodecanoyl-[acyl-carrier-protein] hydrolase, EC 3.1.2.21
   H2O + Dodecanoyl-ACP → H+ + ACP + ddca  (cytosol)
   Genes: NC_010628_1_1769438_1766838 or NC_010628_1_612403_610106

2. fatty-acyl-ACP hydrolase, EC 3.1.2.14
   H2O + Decanoyl-ACP → H+ + ACP + Decanoate  (cytosol)

3. fatty-acyl-ACP hydrolase, EC 3.1.2.14
   H2O + Myristoyl-ACP → H+ + ACP + Myristic acid  (cytosol)

4. fatty-acyl-ACP hydrolase, EC 3.1.2.14
   H2O + Octanoyl-ACP → H+ + ACP + octanoate  (cytosol)

5. fatty-acyl-ACP hydrolase, EC 3.1.2.14
   H2O + Octadecanoyl-ACP → H+ + ACP + ocdca  (cytosol)

6. RXN-9548, EC 3.1.2.14
   H2O + Stearoyl-[acyl-carrier protein] → H+ + ACP + ocdca  (cytosol)